EMBL GEMs Leptotrichia buccalis C 1013 b DSM 1135: Tyrosine, Tryptophan, and Phenylalanine Metabolism
Organism: Leptotrichia buccalis C 1013 b DSM 1135
21 reactions and 16 genes.
The model file names no subsystems; reactions are grouped by the subsystem or pathway that their identifiers have in BiGG, VMH, KEGG or MetaCyc, so a group may be only a fragment of its pathway.

reaction | equation | compartment | EC | gene rule | PMID
DDPA: 3-deoxy-D-arabino-heptulosonate 7-phosphate synthetase | D-Erythrose 4-phosphate + H2O + Phosphoenolpyruvate -> 2-Dehydro-3-deoxy-D-arabino-heptonate 7-phosphate + Phosphate | cytosol | 2.5.1.54 | WP_041760660.1 | -
DHQS: 3-dehydroquinate synthase | 2-Dehydro-3-deoxy-D-arabino-heptonate 7-phosphate -> 3-Dehydroquinate + Phosphate | cytosol | 4.2.3.4 | WP_015770194.1 | -
DHQTi: 3-dehydroquinate dehydratase, irreversible | 3-Dehydroquinate -> 3-Dehydroshikimate + H2O | cytosol | 4.2.1.10 | WP_041760983.1 | -
SHK3Dr: Shikimate dehydrogenase | 3-Dehydroshikimate + H+ + NADPH <-> NADP+ + Shikimate | cytosol | 1.1.1.282 | WP_015769881.1 | -
SHKK: Shikimate kinase | ATP + Shikimate -> ADP + H+ + Shikimate 5-phosphate | cytosol | 2.7.1.71 | WP_015769877.1 | -
PSCVT: 3-phosphoshikimate 1-carboxyvinyltransferase | Phosphoenolpyruvate + Shikimate 5-phosphate <-> 5-O-(1-Carboxyvinyl)-3-phosphoshikimate + Phosphate | cytosol | 2.5.1.19 | WP_015770190.1 | -
CHORS: Chorismate synthase | 5-O-(1-Carboxyvinyl)-3-phosphoshikimate -> Chorismate + Phosphate | cytosol | 4.2.3.5 | WP_015770188.1 | -
ANS: Anthranilate synthase | Chorismate + L-Glutamine -> Anthranilate + L-Glutamate + H+ + Pyruvate | cytosol | 4.1.3.27 | WP_015769081.1 or WP_015769087.1 or WP_015769088.1 or WP_015770256.1 | -
ANPRT: Anthranilate phosphoribosyltransferase | Anthranilate + 5-Phospho-alpha-D-ribose 1-diphosphate -> Diphosphate + N-(5-Phospho-D-ribosyl)anthranilate | cytosol | 2.4.2.18 | WP_015769087.1 or WP_015769088.1 | -
PRAIi: Phosphoribosylanthranilate isomerase (irreversible) | N-(5-Phospho-D-ribosyl)anthranilate -> 1-(2-Carboxyphenylamino)-1-deoxy-D-ribulose 5-phosphate | cytosol | 5.3.1.24 | WP_083767517.1 | -
IGPS: Indole-3-glycerol-phosphate synthase | 1-(2-Carboxyphenylamino)-1-deoxy-D-ribulose 5-phosphate + H+ -> C'-(3-Indolyl)-glycerol 3-phosphate + CO2 + H2O | cytosol | 4.1.1.48 | WP_015769081.1 or WP_083767517.1 | -
TRPS1: Tryptophan synthase (indoleglycerol phosphate) | C'-(3-Indolyl)-glycerol 3-phosphate + L-Serine -> Glyceraldehyde 3-phosphate + H2O + L-Tryptophan | cytosol | 4.2.1.20 | WP_015769078.1 and WP_015769079.1 | -
TRPS3: Tryptophan synthase (indoleglycerol phosphate) | C'-(3-Indolyl)-glycerol 3-phosphate -> Glyceraldehyde 3-phosphate + Indole | cytosol | 4.2.1.20 | WP_015769078.1 | -
TRPS2: Tryptophan synthase (indole) | Indole + L-Serine -> H2O + L-Tryptophan | cytosol | 4.2.1.20 | WP_015769079.1 | -
PHETA1: Phenylalanine transaminase | 2-Oxoglutarate + L-Phenylalanine <-> L-Glutamate + Phenylpyruvate | cytosol | 2.6.1.9 | - | -
TYRTA: Tyrosine transaminase | 2-Oxoglutarate + L-Tyrosine <-> 3-(4-Hydroxyphenyl)pyruvate + L-Glutamate | cytosol | 2.6.1.1, 2.6.1.5, 2.6.1.57 | - | -
IOR3b: Indolepyruvate ferredoxin oxidoreductase (hydroxyphenylpyvurate) | 3-(4-Hydroxyphenyl)pyruvate + CoA + Ferredoxin (oxidized form 4:2) <-> CO2 + H+ + 4 Hydroxyphenylacetyl CoA C29H42N7O18P3S + Ferredoxin (reduced form 4:2) | cytosol | - | - | -
IOR2b: Indolepyruvate ferredoxin oxidoreductase (phenylpyvurate) | CoA + Phenylpyruvate + Ferredoxin (oxidized form 4:2) <-> CO2 + H+ + Phenylacetyl-CoA + Ferredoxin (reduced form 4:2) | cytosol | - | - | -
CHORM: Chorismate mutase | Chorismate -> Prephenate | cytosol | 5.4.99.5 | WP_015769883.1 or WP_041760660.1 | -
PPND: Prephenate dehydrogenase | NAD+ + Prephenate -> 3-(4-Hydroxyphenyl)pyruvate + CO2 + NADH | cytosol | 1.3.1.12 | WP_083767536.1 | -
PPNDH: Prephenate dehydratase | H+ + Prephenate -> CO2 + H2O + Phenylpyruvate | cytosol | 4.2.1.91 | WP_015769883.1 | -

Genes: WP_015769087.1, WP_015769088.1, WP_015769081.1, WP_015770256.1, WP_015769883.1, WP_041760660.1, WP_015770188.1, WP_015770194.1, WP_041760983.1, WP_083767517.1, WP_083767536.1, WP_015770190.1, WP_015769881.1, WP_015769877.1, WP_015769078.1, WP_015769079.1